Cardiolipin Biosynthesis CL(a-13:0/i-12:0/i-18:0/a-15:0)[rac] (SMP0553450)

Organism: Bos taurus
Category: Metabolite Pathway / Metabolic
Propagated by homology from SMP0375699

Summary
Cardiolipin (CL) is an important component of the inner mitochondrial membrane where it constitutes about 20% of the total lipid composition. It is essential for the optimal function of numerous enzymes that are involved in mitochondrial energy metabolism (Wikipedia). Cardiolipin biosynthesis occurs mainly in the mitochondria, but there also exists an alternative synthesis route for CDP-diacylglycerol that takes place in the endoplasmic reticulum. This second route may supplement this pathway. All membrane-localized enzymes are coloured dark green in the image. First, dihydroxyacetone phosphate (or glycerone phosphate) from glycolysis is used by the cytosolic enzyme glycerol-3-phosphate dehydrogenase [NAD(+)] to synthesize sn-glycerol 3-phosphate. Second, the mitochondrial outer membrane enzyme glycerol-3-phosphate acyltransferase esterifies an acyl-group to the sn-1 position of sn-glycerol 3-phosphate to form 1-acyl-sn-glycerol 3-phosphate (lysophosphatidic acid or LPA). Third, the enzyme 1-acyl-sn-glycerol-3-phosphate acyltransferase converts LPA into phosphatidic acid (PA or 1,2-diacyl-sn-glycerol 3-phosphate) by esterifying an acyl-group to the sn-2 position of the glycerol backbone. PA is then transferred to the inner mitochondrial membrane to continue cardiolipin synthesis. Fourth, magnesium-dependent phosphatidate cytidylyltransferase catalyzes the conversion of PA into CDP-diacylglycerol. Fifth, CDP-diacylglycerol--glycerol-3-phosphate 3-phosphatidyltransferase synthesizes phosphatidylglycerophosphate (PGP). Sixth, phosphatidylglycerophosphatase and protein-tyrosine phosphatase dephosphorylates PGP to form phosphatidylglycerol (PG). Last, cardiolipin synthase catalyzes the synthesis of cardiolipin by transferring a phosphatidyl group from a second CDP-diacylglycerol to PG. It requires a divalent metal cation cofactor.

Proteins
Glycerol-3-phosphate dehydrogenase [NAD(+)], cytoplasmic (GPD1, Q5EA88); Glycerol-3-phosphate dehydrogenase [NAD(+)], cytoplasmic (GPD1, Q2HJE6); Phosphatidate cytidylyltransferase 2 (CDS2, A0JNC1); CDP-diacylglycerol--glycerol-3-phosphate 3-phosphatidyltransferase, mitochondrial (PGS1, Q2KJ28); Glycerol-3-phosphate acyltransferase; 1-Acyl-sn-glycerol-3-phosphate acyltransferase epsilon; Phosphatidylglycerophosphatase and protein-tyrosine phosphatase 1; Cardiolipin synthase

Genes in the diagram
GPAM, AGPAT4, PTPMT1, CRLS1

Metabolites
Anteisotridecanoyl-CoA; CDP-DG(a-13:0/i-12:0); CDP-DG(i-18:0/a-15:0); Coenzyme A; Cytidine monophosphate; Cytidine triphosphate; Dihydroxyacetone phosphate; Glycerol 3-phosphate; Hydrogen Ion; Isododecanoyl-CoA; LysoPA(a-13:0/0:0); NAD; NADH; PA(a-13:0/i-12:0); PG(16:0/16:0); PGP(a-13:0/i-12:0); Phosphate; Pyrophosphate; Water

Reactions among these elements
1. Dihydroxyacetone phosphate + NADH => Glycerol 3-phosphate + NAD; enzyme: Glycerol-3-phosphate dehydrogenase [NAD(+)], cytoplasmic (GPD1)
2. Anteisotridecanoyl-CoA + Glycerol 3-phosphate => Coenzyme A + LysoPA(a-13:0/0:0); enzyme: Glycerol-3-phosphate acyltransferase
3. LysoPA(a-13:0/0:0) + Isododecanoyl-CoA => PA(a-13:0/i-12:0) + Coenzyme A; enzyme: 1-Acyl-sn-glycerol-3-phosphate acyltransferase epsilon
4. Cytidine triphosphate + PA(a-13:0/i-12:0) => Pyrophosphate + CDP-DG(a-13:0/i-12:0); enzyme: Phosphatidate cytidylyltransferase 2
5. CDP-DG(a-13:0/i-12:0) + Glycerol 3-phosphate => PGP(a-13:0/i-12:0) + Cytidine monophosphate; enzyme: CDP-diacylglycerol--glycerol-3-phosphate 3-phosphatidyltransferase, mitochondrial

References
PMID 16305752, PMID 16276094, PMID 19393038